155615.5 (emmamglass/PATHGENN): Chlorocyclohexane and chlorobenzene degradation
Organism: Fusobacterium nucleatum
4 reactions and 2 genes.
The model file names no subsystems; reactions are grouped by the subsystem or pathway that their identifiers have in BiGG, VMH, KEGG or MetaCyc, so a group may be only a fragment of its pathway.
The model names genes by KEGG entries, such as phs:C2L64_40515. These are probably homologs, not this organism's own genes.

1. rxn03749, EC 1.14.13.-
   2,4,6-Trichlorophenol + 2 NADH + O2 + H+ <=> 2,6-Dichlorohydroquinone + H2O + 2 NAD + Cl-  (cytosol)
   Genes: phs:C2L64_40515

2. rxn03746, EC 1.14.13.-
   O2 + 2,5-Dichlorohydroquinone + 2 NADH + H+ <=> Cl- + 5-Chloro-1,2,4-trihydroxybenzene + H2O + 2 NAD  (cytosol)
   Genes: phs:C2L64_40515

3. rxn03747, EC 1.14.13.-
   2,4,5-Trichlorophenol + 2 NADH + O2 + 2 H+ <=> H2O + 2 NAD + Cl- + 2,5-Dichlorohydroquinone  (cytosol)
   Genes: phs:C2L64_40515

4. rxn03691, EC 5.5.1.1
   3-Chloro-cis,cis-muconate + H+ <=> Protoanemonin + CO2 + Cl-  (cytosol)
   Genes: rer:RER_54220